One subsystem of Shewanella_SEED_model (YongNie-PKU/GSMM-models), a genome-scale metabolic model of an organism or community that the file does not name: 3 reactions and 6 genes.
The model file names no subsystems; reactions are grouped by the subsystem or pathway that their identifiers have in BiGG, VMH, KEGG or MetaCyc, so a group may be only a fragment of its pathway.

1. ATP:glycerol 3-phosphotransferase, EC 2.7.1.30
   ATP + Glycerol <-> ADP + H+ + Glycerol-3-phosphate  (cytosol_0)
   Genes: ABI40647.1

2. Glycerol:NAD+ oxidoreductase, EC 1.1.1.-, 1.1.1.1, 1.1.1.21
   NAD + Glycerol <-> NADH + H+ + D-Glyceraldehyde  (cytosol_0)
   Genes: ABI38926.1 or ABI39833.1 or ABI38759.1

3. D-Glyceraldehyde:NAD+ oxidoreductase, EC 1.2.1.3
   H2O + NAD + D-Glyceraldehyde -> NADH + 2 H+ + Glycerate  (cytosol_0)
   Genes: ABI37330.1 or ABI37952.1

Genes: ABI40647.1, ABI38926.1, ABI39833.1, ABI38759.1, ABI37330.1, ABI37952.1

Subsystem: Glycerolipid metabolism